Flagellar assembly - Achromobacter sp. PD1
KEGG pathway acpd02040
Organism: Achromobacter sp. PD1 (Prokaryotes > Bacteria > Betaproteobacteria > Achromobacter)
Genes are placed on KEGG's reference pathway by orthology. The organism may not use every step.
Only part of this genome's gene assignments is listed here.
Class: Cellular Processes > Cell motility

## Genes
  flgC (ACM1PE_09885): flagellar basal-body rod protein FlgC [K02388]
  flgG (ACM1PE_09905): flagellar basal-body rod protein FlgG [K02392]
  ACM1PE_09915: flagellar basal body P-ring protein FlgI [K02394]
  fliG (ACM1PE_10015): flagellar motor switch protein FliG [K02410]
  fliI (ACM1PE_10005): flagellum-specific ATP synthase [K02412; EC 7.4.2.8]
  fliM (ACM1PE_09985): flagellar motor switch protein FliM [K02416]
  fliP (ACM1PE_09970): flagellar biosynthesis protein FliP [K02419]
  fliQ (ACM1PE_09965): flagellar biosynthesis protein FliQ [K02420]
  motA (ACM1PE_09795): chemotaxis protein MotA [K02556]
  rpoD (ACM1PE_06420): RNA polymerase primary sigma factor [K03086]
